Biosynthesis of secondary metabolites - Halobacterium salinarum NRC-34001 (part 2 of 2)
KEGG pathway hanr01110
Organism: Halobacterium salinarum NRC-34001 (Prokaryotes > Archaea > Methanobacteriota > Halobacterium)
Projected from a reference pathway through KEGG orthologs, so not all of it need apply to this organism.

Further reactions:
  Acetyl-CoA <=> Malonyl-CoA. ATP + Acetyl-CoA + HCO3- <=> ADP + Orthophosphate + Malonyl-CoA (R00742, EC 6.4.1.2). Catalysed by acetyl-CoA/propionyl-CoA/long-chain acyl-CoA carboxylase, biotin carboxylase, biotin carboxyl carrier protein: LJ422_06220; acetyl-CoA/propionyl-CoA carboxylase carboxyl transferase subunit: LJ422_06210; acetyl-CoA/propionyl-CoA carboxylase, PccX subunit: LJ422_06215.
  Acetaldehyde <=> Acetate. Acetaldehyde + NAD+ + H2O <=> Acetate + NADH + H+ (R00710, EC 1.2.1.3). Catalysed by aldehyde dehydrogenase (NAD+): LJ422_03185, LJ422_10175.
  Acetate <=> Acetyl-CoA. ATP + Acetate + CoA <=> AMP + Diphosphate + Acetyl-CoA (R00235, EC 6.2.1.1). Catalysed by acetyl-CoA synthetase: LJ422_02030, acs (LJ422_04080).
  Propanoyl-CoA + Acetyl-CoA <=> 2-Methylacetoacetyl-CoA. Propanoyl-CoA + Acetyl-CoA <=> CoA + 2-Methylacetoacetyl-CoA (R00927, EC 2.3.1.16). Catalysed by acetyl-CoA acyltransferase: LJ422_08285.
  Malonyl-CoA <=> Dodecanoyl-[acyl-carrier protein]. Malonyl-CoA + Acetyl-CoA <=> Dodecanoyl-[acyl-carrier protein] (R11671). Catalysed by 3-oxoacyl-[acyl-carrier protein] reductase: LJ422_08695.
  L-Aspartate <=> Oxaloacetate. L-Aspartate + 2-Oxoglutarate <=> Oxaloacetate + L-Glutamate (R00355, EC 2.6.1.1). Catalysed by aspartate aminotransferase: LJ422_02100, LJ422_02635.
  Glycerone phosphate <=> sn-Glycerol 1-phosphate. sn-Glycerol 1-phosphate + NAD+ <=> Glycerone phosphate + NADH + H+ (R05679, EC 1.1.1.261). Catalysed by glycerol-1-phosphate dehydrogenase [NAD(P)+]: LJ422_01715.
  sn-Glycerol 1-phosphate <=> 3-(O-Geranylgeranyl)-sn-glycerol 1-phosphate. Geranylgeranyl diphosphate + sn-Glycerol 1-phosphate <=> Diphosphate + 3-(O-Geranylgeranyl)-sn-glycerol 1-phosphate (R04158, EC 2.5.1.41). Catalysed by phosphoglycerol geranylgeranyltransferase: LJ422_01145, LJ422_07725.
  3-(O-Geranylgeranyl)-sn-glycerol 1-phosphate <=> 2,3-Bis-(O-geranylgeranyl)-sn-glycerol 1-phosphate. Geranylgeranyl diphosphate + 3-(O-Geranylgeranyl)-sn-glycerol 1-phosphate <=> Diphosphate + 2,3-Bis-(O-geranylgeranyl)-sn-glycerol 1-phosphate (R04520, EC 2.5.1.42). Catalysed by geranylgeranylglycerol-phosphate geranylgeranyltransferase: LJ422_02555.
  2,3-Bis-(O-geranylgeranyl)-sn-glycerol 1-phosphate <=> CDP-2,3-bis-(O-geranylgeranyl)-sn-glycerol. CTP + 2,3-Bis-(O-geranylgeranyl)-sn-glycerol 1-phosphate <=> Diphosphate + CDP-2,3-bis-(O-geranylgeranyl)-sn-glycerol (R08966, EC 2.7.7.67). Catalysed by CDP-2,3-bis-(O-geranylgeranyl)-sn-glycerol synthase: LJ422_08515.
  CDP-2,3-bis-(O-geranylgeranyl)-sn-glycerol <=> 2,3-Bis-(O-geranylgeranyl)-sn-glycero-1-phospho-L-serine. CDP-2,3-bis-(O-geranylgeranyl)-sn-glycerol + L-Serine <=> CMP + 2,3-Bis-(O-geranylgeranyl)-sn-glycero-1-phospho-L-serine (R10255, EC 2.7.8.38). Catalysed by archaetidylserine synthase: LJ422_03225.
  2,3-Bis-(O-geranylgeranyl)-sn-glycerol 1-phosphate <=> 2,3-Bis-(O-phytanyl)-sn-glycerol 1-phosphate. 2,3-Bis-(O-phytanyl)-sn-glycerol 1-phosphate + 8 NAD+ <=> 2,3-Bis-(O-geranylgeranyl)-sn-glycerol 1-phosphate + 8 NADH + 8 H+ (R10325, EC 1.3.1.101). Catalysed by digeranylgeranylglycerophospholipid reductase: LJ422_01955.
  2,3-Bis-(O-geranylgeranyl)-sn-glycerol 1-phosphate <=> 2,3-Bis-(O-phytanyl)-sn-glycerol 1-phosphate. 2,3-Bis-(O-phytanyl)-sn-glycerol 1-phosphate + 8 NADP+ <=> 2,3-Bis-(O-geranylgeranyl)-sn-glycerol 1-phosphate + 8 NADPH + 8 H+ (R10326, EC 1.3.1.101). Catalysed by digeranylgeranylglycerophospholipid reductase: LJ422_01955.
  2,3-Bis-(O-geranylgeranyl)-sn-glycerol 1-phosphate <=> 2,3-Bis-(O-phytanyl)-sn-glycerol 1-phosphate. 2,3-Bis-(O-phytanyl)-sn-glycerol 1-phosphate + Acceptor <=> 2,3-Bis-(O-geranylgeranyl)-sn-glycerol 1-phosphate + Reduced acceptor (R10331, EC 1.3.7.11). Catalysed by digeranylgeranylglycerophospholipid reductase: LJ422_01955.
  Glycerone phosphate <=> sn-Glycerol 1-phosphate. sn-Glycerol 1-phosphate + NADP+ <=> Glycerone phosphate + NADPH + H+ (R05680, EC 1.1.1.261). Catalysed by glycerol-1-phosphate dehydrogenase [NAD(P)+]: LJ422_01715.
  Pyruvate <=> Phosphoenolpyruvate. ATP + Pyruvate + H2O <=> AMP + Phosphoenolpyruvate + Orthophosphate (R00199, EC 2.7.9.2). Catalysed by pyruvate, water dikinase: ppsA (LJ422_01435).
  Pyruvate <=> Phosphoenolpyruvate. ATP + Pyruvate <=> ADP + Phosphoenolpyruvate (R00200, EC 2.7.1.40). Catalysed by pyruvate kinase: pyk (LJ422_01415).
  Pyruvate <=> Acetyl-CoA. Pyruvate + CoA + NAD+ <=> Acetyl-CoA + CO2 + NADH + H+ (R00209, EC 1.2.1.104). Catalysed by pyruvate dehydrogenase E1 component subunit alpha: LJ422_07760, pdhA (LJ422_08945); pyruvate dehydrogenase E1 component subunit beta: LJ422_08950; dihydrolipoyl dehydrogenase: lpdA; pyruvate dehydrogenase E2 component (dihydrolipoyllysine-residue acetyltransferase): LJ422_08955.
  Pyruvate <=> Acetyl-CoA. 2 Reduced ferredoxin + Acetyl-CoA + CO2 + 2 H+ <=> 2 Oxidized ferredoxin + Pyruvate + CoA (R01196, EC 1.2.7.1, 1.2.7.11). Catalysed by pyruvate ferredoxin oxidoreductase alpha subunit: LJ422_04605; pyruvate ferredoxin oxidoreductase beta subunit: LJ422_04600; 2-oxoglutarate/2-oxoacid ferredoxin oxidoreductase subunit alpha: LJ422_01990; 2-oxoglutarate/2-oxoacid ferredoxin oxidoreductase subunit beta: LJ422_01985.
  Sinapyl alcohol <=> Syringyl lignin (R03919, EC 1.11.1.21). Catalysed by catalase-peroxidase: katG (LJ422_11245).
  L-Tyrosine <=> 3-(4-Hydroxyphenyl)pyruvate. L-Tyrosine + 2-Oxoglutarate <=> 3-(4-Hydroxyphenyl)pyruvate + L-Glutamate (R00734, EC 2.6.1.1, 2.6.1.9). Catalysed by aspartate aminotransferase: LJ422_02100, LJ422_02635; histidinol-phosphate aminotransferase: hisC.
  L-Tyrosine <=> Tyramine. L-Tyrosine <=> Tyramine + CO2 (R00736, EC 4.1.1.25). Catalysed by tyrosine decarboxylase / aspartate 1-decarboxylase: mfnA.
  Coniferyl alcohol <=> Guaiacyl lignin (R02596, EC 1.11.1.21). Catalysed by catalase-peroxidase: katG.
  4-Coumaryl alcohol <=> p-Hydroxyphenyl lignin (R04007, EC 1.11.1.21). Catalysed by catalase-peroxidase: katG.
  2-Oxoglutarate <=> Succinyl-CoA. 2 Reduced ferredoxin + Succinyl-CoA + CO2 + 2 H+ <=> 2 Oxidized ferredoxin + 2-Oxoglutarate + CoA (R01197, EC 1.2.7.11, 1.2.7.3). Catalysed by 2-oxoglutarate/2-oxoacid ferredoxin oxidoreductase subunit alpha: LJ422_01990; 2-oxoglutarate/2-oxoacid ferredoxin oxidoreductase subunit beta: LJ422_01985.
  2-Oxoglutarate <=> Succinyl-CoA. 2-Oxoglutarate + CoA + NAD+ <=> Succinyl-CoA + CO2 + NADH + H+ (R08549, EC 1.2.1.105). Catalysed by dihydrolipoyl dehydrogenase: lpdA.
  L-Glutamate + L-Aspartate 4-semialdehyde <=> 2-Oxoglutarate + L-2,4-Diaminobutanoate (R06977, EC 2.6.1.76). Catalysed by diaminobutyrate-2-oxoglutarate transaminase: LJ422_10950.
  Links L-2,4-Diaminobutanoate and 1,3-Diaminopropane. L-2,4-Diaminobutanoate <=> 1,3-Diaminopropane + CO2 (R07650, EC 4.1.1.86). Catalysed by L-2,4-diaminobutyrate decarboxylase: LJ422_10955.
  Protoporphyrin <=> Magnesium protoporphyrin. ATP + Protoporphyrin + Magnesium cation + H2O <=> ADP + Orthophosphate + Magnesium protoporphyrin + 2 H+ (R03877, EC 6.6.1.1). Catalysed by magnesium chelatase subunit D: LJ422_06360.
  Heme <=> Heme O. Heme + H2O + trans,trans-Farnesyl diphosphate <=> Heme O + Diphosphate (R07411, EC 2.5.1.141). Catalysed by heme o synthase: cyoE (LJ422_02775).
  Heme O <=> Heme A. Heme O + H2O + 2 Acceptor <=> Heme A + 2 Reduced acceptor (R07412, EC 1.17.99.9). Catalysed by heme a synthase: LJ422_06560.
  3-Phospho-D-glycerate <=> 3-Phospho-D-glyceroyl phosphate. ATP + 3-Phospho-D-glycerate <=> ADP + 3-Phospho-D-glyceroyl phosphate (R01512, EC 2.7.2.3). Catalysed by phosphoglycerate kinase: pgk (LJ422_04990).
  3-Phospho-D-glycerate <=> 3-Phosphonooxypyruvate. 3-Phospho-D-glycerate + NAD+ <=> 3-Phosphonooxypyruvate + NADH + H+ (R01513, EC 1.1.1.95). Catalysed by D-3-phosphoglycerate dehydrogenase / 2-oxoglutarate reductase: serA (LJ422_09810).
  L-Serine <=> Pyruvate. L-Serine <=> Pyruvate + Ammonia (R00220, EC 4.3.1.19). Catalysed by threonine dehydratase: ilvA (LJ422_08440).
  L-Serine <=> O-Phospho-L-serine. O-Phospho-L-serine + H2O <=> L-Serine + Orthophosphate (R00582, EC 3.1.3.3). Catalysed by phosphoserine phosphatase: serB (LJ422_09805).
  L-Cystathionine <=> L-Cysteine. L-Cystathionine + H2O <=> L-Cysteine + Ammonia + 2-Oxobutanoate (R01001, EC 4.4.1.1). Catalysed by cystathionine gamma-lyase: LJ422_03275.
  2-Oxo-5-methylthiopentanoic acid <=> Homomethionine. 2-Oxo-5-methylthiopentanoic acid + L-Amino acid <=> Homomethionine + 2-Oxo acid (R08622, EC 2.6.1.-). Catalysed by branched-chain amino acid aminotransferase: LJ422_01640, LJ422_08530.
  L-Homocysteine <=> L-Methionine. 5-Methyltetrahydropteroyltri-L-glutamate + L-Homocysteine <=> Tetrahydropteroyltri-L-glutamate + L-Methionine (R04405, EC 2.1.1.14). Catalysed by 5-methyltetrahydropteroyltriglutamate--homocysteine methyltransferase: LJ422_04750.
  2-Phospho-D-glycerate <=> Phosphoenolpyruvate. 2-Phospho-D-glycerate <=> Phosphoenolpyruvate + H2O (R00658, EC 4.2.1.11). Catalysed by enolase 1/2/3: LJ422_04675.
  2-Phospho-D-glycerate <=> 3-Phospho-D-glycerate (R01518, EC 5.4.2.12). Catalysed by 2,3-bisphosphoglycerate-independent phosphoglycerate mutase: gpmI (LJ422_07590).
  Ammonia <=> Carbamoyl phosphate. ATP + Ammonia + HCO3- <=> ADP + Carbamoyl phosphate + H2O (R00150, EC 2.7.2.2). Catalysed by carbamate kinase: arcC (LJ422_11325).
  Ammonia <=> L-Glutamine. L-Glutamine + H2O <=> L-Glutamate + Ammonia (R00256, EC 3.5.1.2, 6.3.5.5). Catalysed by carbamoyl-phosphate synthase large subunit: carB; carbamoyl-phosphate synthase small subunit: carA; phosphoribosylformylglycinamidine synthase subunit PurQ / glutaminase: purQ (LJ422_07830).
  L-Proline <=> (S)-1-Pyrroline-5-carboxylate. L-Proline + Quinone <=> (S)-1-Pyrroline-5-carboxylate + Hydroquinone (R01253, EC 1.5.5.2). Catalysed by proline dehydrogenase: LJ422_08520.
  ATP + Glycerol <=> ADP + sn-Glycerol 3-phosphate (R00847, EC 2.7.1.30). Catalysed by glycerol kinase: glpK (LJ422_07915).
  Links D-Glyceraldehyde and D-Glycerate. D-Glyceraldehyde + NAD+ + H2O <=> D-Glycerate + NADH + H+ (R01752, EC 1.2.1.3). Catalysed by aldehyde dehydrogenase (NAD+): LJ422_03185, LJ422_10175.
  Phosphatidylserine <=> Phosphatidylethanolamine. Phosphatidylserine <=> Phosphatidylethanolamine + CO2 (R02055, EC 4.1.1.65). Catalysed by phosphatidylserine decarboxylase: LJ422_09100.
  ADP <=> ATP. ATP + NDP <=> ADP + Nucleoside triphosphate (R00331, EC 2.7.4.6). Catalysed by nucleoside-diphosphate kinase: ndk (LJ422_04745).
  sn-Glycerol 3-phosphate <=> Glycerone phosphate. sn-Glycerol 3-phosphate + FAD <=> Glycerone phosphate + FADH2 (R00848, EC 1.1.5.3). Catalysed by glycerol-3-phosphate dehydrogenase: LJ422_04390, glpA (LJ422_07920); glycerol-3-phosphate dehydrogenase subunit B: glpB (LJ422_07925); glycerol-3-phosphate dehydrogenase subunit C: LJ422_07930.
  D-Fructose 1,6-bisphosphate <=> Glycerone phosphate + D-Glyceraldehyde 3-phosphate (R01068, EC 4.1.2.13). Catalysed by fructose-bisphosphate aldolase, class I: fba1 (LJ422_02855); fructose-bisphosphate aldolase / 2-amino-3,7-dideoxy-D-threo-hept-6-ulosonate synthase: LJ422_01350.
  D-Glyceraldehyde 3-phosphate <=> Glycerone phosphate (R01015, EC 5.3.1.1). Catalysed by triosephosphate isomerase (TIM): tpiA (LJ422_04215).
  D-Glyceraldehyde 3-phosphate <=> 3-Phospho-D-glyceroyl phosphate. D-Glyceraldehyde 3-phosphate + Orthophosphate + NAD+ <=> 3-Phospho-D-glyceroyl phosphate + NADH + H+ (R01061, EC 1.2.1.59). Catalysed by glyceraldehyde-3-phosphate dehydrogenase (NAD(P)+) (phosphorylating): LJ422_00440.
  D-Glyceraldehyde 3-phosphate <=> 3-Phospho-D-glyceroyl phosphate. D-Glyceraldehyde 3-phosphate + Orthophosphate + NADP+ <=> 3-Phospho-D-glyceroyl phosphate + NADPH + H+ (R01063, EC 1.2.1.59). Catalysed by glyceraldehyde-3-phosphate dehydrogenase (NAD(P)+) (phosphorylating): LJ422_00440.
  D-Ribose 5-phosphate <=> 5-Phospho-alpha-D-ribose 1-diphosphate. ATP + D-Ribose 5-phosphate <=> AMP + 5-Phospho-alpha-D-ribose 1-diphosphate (R01049, EC 2.7.6.1). Catalysed by ribose-phosphate pyrophosphokinase: LJ422_08890.
  D-Ribose 5-phosphate <=> D-Ribulose 5-phosphate (R01056, EC 5.3.1.6). Catalysed by ribose 5-phosphate isomerase A: rpiA (LJ422_09170).
  D-Fructose 6-phosphate <=> D-Fructose 1,6-bisphosphate. D-Fructose 1,6-bisphosphate + H2O <=> D-Fructose 6-phosphate + Orthophosphate (R00762, EC 3.1.3.11). Catalysed by fructose-1,6-bisphosphatase I: LJ422_02860.
  L-Aspartate 4-semialdehyde + 6-Deoxy-5-ketofructose 1-phosphate <=> 2-Amino-3,7-dideoxy-D-threo-hept-6-ulosonic acid. L-Aspartate 4-semialdehyde + 6-Deoxy-5-ketofructose 1-phosphate <=> 2-Amino-3,7-dideoxy-D-threo-hept-6-ulosonic acid + Hydroxypyruvaldehyde phosphate (R08568, EC 2.2.1.10). Catalysed by fructose-bisphosphate aldolase / 2-amino-3,7-dideoxy-D-threo-hept-6-ulosonate synthase: LJ422_01350.
  2-Amino-3,7-dideoxy-D-threo-hept-6-ulosonic acid <=> 3-Dehydroquinate. 2-Amino-3,7-dideoxy-D-threo-hept-6-ulosonic acid + H2O + NAD+ <=> 3-Dehydroquinate + Ammonia + NADH + H+ (R08569, EC 1.4.1.24). Catalysed by 3-dehydroquinate synthase II: LJ422_01360.
  2-Oxoadipate <=> Glutaryl-CoA. 2-Oxoadipate + CoA + NAD+ <=> Glutaryl-CoA + CO2 + NADH + H+ (R01933, EC 1.2.1.-). Catalysed by dihydrolipoyl dehydrogenase: lpdA.
  Glutaryl-CoA <=> Crotonoyl-CoA. Glutaryl-CoA + Electron-transferring flavoprotein <=> Crotonoyl-CoA + Reduced electron-transferring flavoprotein + CO2 (R02488, EC 1.3.8.6). Catalysed by glutaryl-CoA dehydrogenase: LJ422_10095.
  Indole <=> L-Tryptophan. L-Serine + Indole <=> L-Tryptophan + H2O (R00674, EC 4.2.1.20). Catalysed by tryptophan synthase alpha chain: trpA; tryptophan synthase beta chain: trpB.
  L-Arginine <=> L-Citrulline. L-Arginine + H2O <=> L-Citrulline + Ammonia (R00552, EC 3.5.3.6). Catalysed by arginine deiminase: arcA (LJ422_11330).
  L-Arginine <=> Agmatine. L-Arginine <=> Agmatine + CO2 (R00566, EC 4.1.1.19). Catalysed by arginine decarboxylase: LJ422_08045.
  Agmatine <=> Putrescine. Agmatine + H2O <=> Putrescine + Urea (R01157, EC 3.5.3.11). Catalysed by agmatinase: speB (LJ422_07115).
  Propanoyl-CoA <=> (S)-Methylmalonyl-CoA. ATP + Propanoyl-CoA + HCO3- <=> ADP + Orthophosphate + (S)-Methylmalonyl-CoA (R01859, EC 6.4.1.3). Catalysed by acetyl-CoA/propionyl-CoA/long-chain acyl-CoA carboxylase, biotin carboxylase, biotin carboxyl carrier protein: LJ422_06220; acetyl-CoA/propionyl-CoA carboxylase carboxyl transferase subunit: LJ422_06210; acetyl-CoA/propionyl-CoA carboxylase, PccX subunit: LJ422_06215.
  Prephenate <=> 3-(4-Hydroxyphenyl)pyruvate. Prephenate + NAD+ <=> 3-(4-Hydroxyphenyl)pyruvate + CO2 + NADH + H+ (R01728, EC 1.3.1.12). Catalysed by prephenate dehydrogenase: LJ422_05060.
  Isocitrate <=> Oxalosuccinate. Isocitrate + NADP+ <=> Oxalosuccinate + NADPH + H+ (R01899, EC 1.1.1.42). Catalysed by isocitrate dehydrogenase: icd (LJ422_07535).
  Oxalosuccinate <=> 2-Oxoglutarate. Oxalosuccinate <=> 2-Oxoglutarate + CO2 (R00268, EC 1.1.1.42). Catalysed by isocitrate dehydrogenase: icd.
  (S)-Malate <=> Fumarate. (S)-Malate <=> Fumarate + H2O (R01082, EC 4.2.1.2). Catalysed by fumarate hydratase, class II: LJ422_05535.
  D-Glucose 1-phosphate <=> alpha-D-Glucose 6-phosphate (R00959, EC 5.4.2.2). Catalysed by phosphomannomutase / phosphoglucomutase: glmM.
  alpha-D-Glucose 6-phosphate <=> beta-D-Glucose 6-phosphate (R02739, EC 5.3.1.9). Catalysed by glucose-6-phosphate isomerase: LJ422_08015.
  6-Phospho-D-gluconate <=> D-Ribulose 5-phosphate. 6-Phospho-D-gluconate + NADP+ <=> D-Ribulose 5-phosphate + CO2 + NADPH + H+ (R01528, EC 1.1.1.44). Catalysed by 6-phosphogluconate dehydrogenase: LJ422_10330.
  6-Phospho-D-gluconate <=> D-Ribulose 5-phosphate. 6-Phospho-D-gluconate + NAD+ <=> D-Ribulose 5-phosphate + CO2 + NADH + H+ (R10221, EC 1.1.1.343). Catalysed by 6-phosphogluconate dehydrogenase: LJ422_10330.
  beta-D-Glucose 6-phosphate <=> D-Glucono-1,5-lactone 6-phosphate. beta-D-Glucose 6-phosphate + NAD+ <=> D-Glucono-1,5-lactone 6-phosphate + NADH + H+ (R10907, EC 1.1.1.388). Catalysed by NAD+ dependent glucose-6-phosphate dehydrogenase: LJ422_00595.
  alpha-D-Glucose 6-phosphate <=> beta-D-Fructose 6-phosphate (R02740, EC 5.3.1.9). Catalysed by glucose-6-phosphate isomerase: LJ422_08015.
  alpha-D-Glucose 6-phosphate <=> D-Fructose 6-phosphate (R13199, EC 5.3.1.9). Catalysed by glucose-6-phosphate isomerase: LJ422_08015.
  D-Glucose 1-phosphate <=> D-Glucose 6-phosphate (R08639, EC 5.4.2.2). Catalysed by phosphomannomutase / phosphoglucomutase: glmM.
  D-Glucose 6-phosphate <=> D-Glucose. ATP + D-Glucose <=> ADP + D-Glucose 6-phosphate (R00299, EC 2.7.1.2). Catalysed by glucokinase: LJ422_10635.
  D-Glucose <=> D-Glucono-1,5-lactone. D-Glucose + Quinone <=> D-Glucono-1,5-lactone + Hydroquinone (R00305, EC 1.1.5.9). Catalysed by glucose dehydrogenase: LJ422_04245.
  D-Glucose 6-phosphate <=> D-Fructose 6-phosphate (R00771, EC 5.3.1.9). Catalysed by glucose-6-phosphate isomerase: LJ422_08015.
  1D-myo-Inositol 3-phosphate <=> myo-Inositol. 1D-myo-Inositol 3-phosphate + H2O <=> myo-Inositol + Orthophosphate (R01187, EC 3.1.3.25). Catalysed by myo-inositol-1(or 4)-monophosphatase: LJ422_05620.
  L-Homoserine <=> O-Succinyl-L-homoserine. Succinyl-CoA + L-Homoserine <=> CoA + O-Succinyl-L-homoserine (R01777, EC 2.3.1.46). Catalysed by homoserine O-acetyltransferase/O-succinyltransferase: metX (LJ422_09790).
  O-Succinyl-L-homoserine <=> Succinate + L-Cystathionine. O-Succinyl-L-homoserine + L-Cysteine <=> L-Cystathionine + Succinate (R03260, EC 2.5.1.48). Catalysed by cystathionine gamma-synthase: LJ422_04790.
  Succinate <=> Succinyl-CoA. ATP + Succinate + CoA <=> ADP + Orthophosphate + Succinyl-CoA (R00405, EC 6.2.1.5). Catalysed by succinyl-CoA synthetase alpha subunit: sucD (LJ422_06265); succinyl-CoA synthetase beta subunit: sucC (LJ422_06260).
  Succinate <=> Fumarate. Quinone + Succinate <=> Hydroquinone + Fumarate (R02164, EC 1.3.5.1). Catalysed by succinate dehydrogenase flavoprotein subunit: LJ422_05335; succinate dehydrogenase iron-sulfur subunit: LJ422_05340; succinate dehydrogenase cytochrome b subunit: sdhC (LJ422_05350); succinate dehydrogenase membrane anchor subunit: LJ422_05345.
  Succinate <=> Succinyl-CoA. Succinyl-CoA + Acetate <=> Acetyl-CoA + Succinate (R10343, EC 2.8.3.18). Catalysed by succinyl-CoA:acetate CoA-transferase: LJ422_09250.
  L-Threonine <=> Glycine. L-Threonine <=> Glycine + Acetaldehyde (R00751, EC 4.1.2.48). Catalysed by threonine aldolase: LJ422_09890.
  L-Threonine <=> 2-Oxobutanoate. L-Threonine <=> 2-Oxobutanoate + Ammonia (R00996, EC 4.3.1.19). Catalysed by threonine dehydratase: ilvA.
  AMP <=> ADP. ATP + AMP <=> 2 ADP (R00127, EC 2.7.4.3). Catalysed by adenylate kinase: LJ422_06965; adenylate kinase: LJ422_04230.
  IMP <=> 1-(5'-Phosphoribosyl)-5-formamido-4-imidazolecarboxamide. IMP + H2O <=> 1-(5'-Phosphoribosyl)-5-formamido-4-imidazolecarboxamide (R01127, EC 3.5.4.10). Catalysed by IMP cyclohydrolase: purO (LJ422_09595).
  IMP <=> Xanthosine 5'-phosphate. IMP + NAD+ + H2O <=> Xanthosine 5'-phosphate + NADH + H+ (R01130, EC 1.1.1.205). Catalysed by IMP dehydrogenase: guaB (LJ422_04105).
  Xanthosine 5'-phosphate <=> Xanthosine. Xanthosine 5'-phosphate + H2O <=> Xanthosine + Orthophosphate (R02719, EC 3.1.3.5). Catalysed by 5'/3'-nucleotidase: surE (LJ422_05085).
  L-Asparagine <=> L-Aspartate. L-Asparagine + H2O <=> L-Aspartate + Ammonia (R00485, EC 3.5.1.1). Catalysed by L-asparaginase / beta-aspartyl-peptidase: LJ422_07530.
  L-Asparagine <=> L-Aspartate. ATP + L-Aspartate + L-Glutamine + H2O <=> AMP + Diphosphate + L-Asparagine + L-Glutamate (R00578, EC 6.3.5.4). Catalysed by asparagine synthase (glutamine-hydrolysing): LJ422_03540.
  5-Phosphoribosylamine <=> 5-Phospho-alpha-D-ribose 1-diphosphate. 5-Phosphoribosylamine + Diphosphate + L-Glutamate <=> L-Glutamine + 5-Phospho-alpha-D-ribose 1-diphosphate + H2O (R01072, EC 2.4.2.14). Catalysed by amidophosphoribosyltransferase: purF (LJ422_06080).
  L-Leucine <=> 4-Methyl-2-oxopentanoate. L-Leucine + 2-Oxoglutarate <=> 4-Methyl-2-oxopentanoate + L-Glutamate (R01090, EC 2.6.1.42). Catalysed by branched-chain amino acid aminotransferase: LJ422_01640, LJ422_08530.
  beta-D-Glucose <=> beta-D-Glucose 6-phosphate. ATP + beta-D-Glucose <=> ADP + beta-D-Glucose 6-phosphate (R01600, EC 2.7.1.2). Catalysed by glucokinase: LJ422_10635.
  alpha-D-Glucose <=> alpha-D-Glucose 6-phosphate. ATP + alpha-D-Glucose <=> ADP + alpha-D-Glucose 6-phosphate (R01786, EC 2.7.1.2). Catalysed by glucokinase: LJ422_10635.
  (S)-3-Hydroxybutanoyl-CoA <=> Crotonoyl-CoA. (S)-3-Hydroxybutanoyl-CoA <=> Crotonoyl-CoA + H2O (R03026, EC 4.2.1.150). Catalysed by short-chain-enoyl-CoA hydratase: LJ422_01800.
  5-Phosphoribosylamine <=> 5'-Phosphoribosylglycinamide. ATP + 5-Phosphoribosylamine + Glycine <=> ADP + Orthophosphate + 5'-Phosphoribosylglycinamide (R04144, EC 6.3.4.13). Catalysed by phosphoribosylamine---glycine ligase: purD (LJ422_05330).
  5'-Phosphoribosylglycinamide <=> 5'-Phosphoribosyl-N-formylglycinamide. 10-Formyltetrahydrofolate + 5'-Phosphoribosylglycinamide <=> Tetrahydrofolate + 5'-Phosphoribosyl-N-formylglycinamide (R04325, EC 2.1.2.2). Catalysed by phosphoribosylglycinamide/phosphoribosylaminoimidazolecarboxamide formyltransferase: LJ422_01745.
  5'-Phosphoribosyl-N-formylglycinamide <=> 2-(Formamido)-N1-(5'-phosphoribosyl)acetamidine. ATP + 5'-Phosphoribosyl-N-formylglycinamide + L-Glutamine + H2O <=> ADP + Orthophosphate + 2-(Formamido)-N1-(5'-phosphoribosyl)acetamidine + L-Glutamate (R04463, EC 6.3.5.3). Catalysed by phosphoribosylformylglycinamidine synthase subunit PurS: purS (LJ422_07835); phosphoribosylformylglycinamidine synthase subunit PurQ / glutaminase: purQ; phosphoribosylformylglycinamidine synthase subunit PurL: purL (LJ422_03530).
  2-(Formamido)-N1-(5'-phosphoribosyl)acetamidine <=> Aminoimidazole ribotide. ATP + 2-(Formamido)-N1-(5'-phosphoribosyl)acetamidine <=> ADP + Orthophosphate + Aminoimidazole ribotide (R04208, EC 6.3.3.1). Catalysed by phosphoribosylformylglycinamidine cyclo-ligase: purM (LJ422_03580).
  Aminoimidazole ribotide <=> 5-Carboxyamino-1-(5-phospho-D-ribosyl)imidazole. ATP + Aminoimidazole ribotide + HCO3- <=> ADP + Orthophosphate + 5-Carboxyamino-1-(5-phospho-D-ribosyl)imidazole (R07404, EC 6.3.4.18). Catalysed by 5-(carboxyamino)imidazole ribonucleotide synthase: LJ422_02650.
  5-Carboxyamino-1-(5-phospho-D-ribosyl)imidazole <=> 1-(5-Phospho-D-ribosyl)-5-amino-4-imidazolecarboxylate (R07405, EC 5.4.99.18). Catalysed by 5-(carboxyamino)imidazole ribonucleotide mutase: purE (LJ422_02655).
  1-(5-Phospho-D-ribosyl)-5-amino-4-imidazolecarboxylate <=> 1-(5'-Phosphoribosyl)-5-amino-4-(N-succinocarboxamide)-imidazole. ATP + 1-(5-Phospho-D-ribosyl)-5-amino-4-imidazolecarboxylate + L-Aspartate <=> ADP + Orthophosphate + 1-(5'-Phosphoribosyl)-5-amino-4-(N-succinocarboxamide)-imidazole (R04591, EC 6.3.2.6). Catalysed by phosphoribosylaminoimidazole-succinocarboxamide synthase: LJ422_07805.
  1-(5'-Phosphoribosyl)-5-amino-4-(N-succinocarboxamide)-imidazole <=> 1-(5'-Phosphoribosyl)-5-amino-4-imidazolecarboxamide. 1-(5'-Phosphoribosyl)-5-amino-4-(N-succinocarboxamide)-imidazole <=> Fumarate + 1-(5'-Phosphoribosyl)-5-amino-4-imidazolecarboxamide (R04559, EC 4.3.2.2). Catalysed by adenylosuccinate lyase: purB (LJ422_01750).
  1-(5'-Phosphoribosyl)-5-amino-4-imidazolecarboxamide <=> 1-(5'-Phosphoribosyl)-5-formamido-4-imidazolecarboxamide. 10-Formyltetrahydrofolate + 1-(5'-Phosphoribosyl)-5-amino-4-imidazolecarboxamide <=> Tetrahydrofolate + 1-(5'-Phosphoribosyl)-5-formamido-4-imidazolecarboxamide (R04560, EC 2.1.2.3). Catalysed by phosphoribosylglycinamide/phosphoribosylaminoimidazolecarboxamide formyltransferase: LJ422_01745.
  Very-long-chain acyl-CoA <=> Very-long-chain alpha-carboxyacyl-CoA. ATP + Very-long-chain acyl-CoA + HCO3- <=> ADP + Orthophosphate + Very-long-chain alpha-carboxyacyl-CoA (R13256, EC 6.4.1.-). Catalysed by acetyl-CoA/propionyl-CoA/long-chain acyl-CoA carboxylase, biotin carboxylase, biotin carboxyl carrier protein: LJ422_06220.
  Prephytoene diphosphate <=> all-trans-Phytoene + Diphosphate (R07270, EC 2.5.1.32). Catalysed by 15-cis-phytoene synthase: LJ422_05930, LJ422_06785.
  Enzyme N6-(dihydrolipoyl)lysine + NAD+ <=> Enzyme N6-(lipoyl)lysine + NADH + H+ (R07618, EC 1.8.1.4). Catalysed by dihydrolipoyl dehydrogenase: lpdA.

Modules complete in this genome:
  Cysteine biosynthesis, serine => cysteine (M00021)
  Tryptophan biosynthesis, chorismate => tryptophan (M00023)
  C10-C20 isoprenoid biosynthesis, bacteria (M00364)
  C10-C20 isoprenoid biosynthesis, archaea (M00365)
  Threonine biosynthesis, aspartate => homoserine => threonine (M00018)
  C5 isoprenoid biosynthesis, mevalonate pathway, archaea (M00849)
  Heme biosynthesis, archaea, siroheme => heme (M00847)
  Bacterioruberin biosynthesis, archaea, lycopene => bacterioruberin (M01041)

Related pathways:
  Glycolysis / Gluconeogenesis; Citrate cycle (TCA cycle); Pentose phosphate pathway; Ascorbate and aldarate metabolism; Steroid biosynthesis; Ubiquinone and other terpenoid-quinone biosynthesis; Arginine biosynthesis; Purine metabolism; Alanine, aspartate and glutamate metabolism; Glycine, serine and threonine metabolism; Monobactam biosynthesis; Cysteine and methionine metabolism; Valine, leucine and isoleucine degradation; Valine, leucine and isoleucine biosynthesis; Lysine biosynthesis; Histidine metabolism; Tryptophan metabolism; Phenylalanine, tyrosine and tryptophan biosynthesis; Novobiocin biosynthesis; Cyanoamino acid metabolism; Starch and sucrose metabolism; Streptomycin biosynthesis; Glycerophospholipid metabolism; alpha-Linolenic acid metabolism; Glyoxylate and dicarboxylate metabolism; Butanoate metabolism; Riboflavin metabolism; Pantothenate and CoA biosynthesis; Porphyrin metabolism; Terpenoid backbone biosynthesis; Carotenoid biosynthesis; Sesquiterpenoid and triterpenoid biosynthesis; Biosynthesis of various plant secondary metabolites
